A KEGG organism pathway
Organism: Acinetobacter sp. Z1 (Prokaryotes > Bacteria > other Gammaproteobacteria > Acinetobacter)
Derived from the reference map by orthology, which does not show that the pathway is active here.
Only part of this genome's gene assignments is listed here.

Genes:
* ribA (NGC85_02045): GTP cyclohydrolase II [K01497; EC 3.5.4.25]
* trpE (NGC85_15415): anthranilate synthase component I [K01657; EC 4.1.3.27]
* secB (NGC85_14155): preprotein translocase subunit SecB [K03071]
* secE (NGC85_15380): preprotein translocase subunit SecE [K03073]
* secG (NGC85_15125): preprotein translocase subunit SecG [K03075]
* secY (NGC85_02280): preprotein translocase subunit SecY [K03076]
* ffh (NGC85_12930): signal recognition particle subunit SRP54 [K03106; EC 3.6.5.4]
* ftsY (NGC85_07765): fused signal recognition particle receptor [K03110]
* yajC (NGC85_02940): preprotein translocase subunit YajC [K03210]
* yidC (NGC85_16880): YidC/Oxa1 family membrane protein insertase [K03217]
* hfq (NGC85_06470): host factor-I protein [K03666]
* ribD (NGC85_15655): diaminohydroxyphosphoribosylaminopyrimidine deaminase / 5-amino-6-(5-phosphoribosylamino)uracil reductase [K11752; EC 3.5.4.26, 1.1.1.193]

The pathway described above: Quorum sensing - Acinetobacter sp. Z1
KEGG pathway acik02024
Class: Cellular Processes > Cellular community - prokaryotes
